One subsystem of HOT1A3_3OrMore_gapfill_model_SEED_model (wosnat/HOT1A3-model), a genome-scale metabolic model of an organism or community that the file does not name: 3 reactions and 3 genes.
The model file names no subsystems; reactions are grouped by the subsystem or pathway that their identifiers have in BiGG, VMH, KEGG or MetaCyc, so a group may be only a fragment of its pathway.

- Sedoheptulose 1,7-bisphosphate ⇌ Glycerone-phosphate + D-Erythrose4-phosphate in the cytosol_0. Sedoheptulose 1,7-bisphosphate D-glyceraldehyde-3-phosphate-lyase (EC 4.1.2.-, 4.1.2.13), encoded by ACZ81_RS03955.
- D-fructose-6-phosphate + Glyceraldehyde3-phosphate ⇌ D-Xylulose5-phosphate + D-Erythrose4-phosphate in the cytosol_0. D Fructose 6 phosphate D glyceraldehyde 3 phosphate glycolaldehyde transferase (EC 2.2.1.1), encoded by ACZ81_RS03935.
- ATP + D-Ribulose5-phosphate → ADP + H+ + D-Ribulose 1,5-bisphosphate in the cytosol_0. ATP:D-ribulose-5-phosphate 1-phosphotransferase (EC 2.7.1.19), encoded by ACZ81_RS19230.

Genes: ACZ81_RS03955, ACZ81_RS03935, ACZ81_RS19230

Subsystem: Carbon fixation in photosynthetic organisms